One subsystem of SRR9220620.asm1 (Gibbons-Lab/2021_microbiome_course_data), a genome-scale metabolic model of an organism or community that the file does not name: 283 reactions and 12 genes (part 2 of 2).
The model file names no subsystems; reactions are grouped by the subsystem or pathway that their identifiers have in BiGG, VMH, KEGG or MetaCyc, so a group may be only a fragment of its pathway.

- Glycine betaine [extracellular space] <-> Glycine betaine [periplasm]. Glycine betaine transport via diffusion (extracellular to periplasm), encoded by k141_108_39 or k141_132_26 or k141_139_129 or k141_153_9 or k141_73_19.
- Glycerol 2-phosphate [extracellular space] <-> Glycerol 2-phosphate [periplasm]. Glycerol-2-phosphate transport via diffusion (extracellular to periplasm), encoded by k141_108_39 or k141_132_26 or k141_139_129 or k141_153_9 or k141_73_19.
- Glycerol 3-phosphate [extracellular space] <-> Glycerol 3-phosphate [periplasm]. Glycerol-3-phosphate transport via diffusion (extracellular to periplasm), encoded by k141_108_39 or k141_132_26 or k141_139_129 or k141_153_9 or k141_73_19.
- (R)-Glycerate [extracellular space] <-> (R)-Glycerate [periplasm]. D-glycerate transport via diffusion (extracellular to periplasm), encoded by k141_108_39 or k141_132_26 or k141_139_129 or k141_153_9 or k141_73_19.
- Glycolate [extracellular space] <-> Glycolate [periplasm]. Glycolate transport via diffusion (extracellular to periplasm), encoded by k141_108_39 or k141_132_26 or k141_139_129 or k141_153_9 or k141_73_19.
- Glycerol [extracellular space] <-> Glycerol [periplasm]. Glycerol transport via diffusion (extracellular to periplasm), encoded by k141_108_39 or k141_132_26 or k141_139_129 or k141_153_9 or k141_73_19.
- Glycine [extracellular space] <-> Glycine [periplasm]. Glycine transport via diffusion (extracellular to periplasm), encoded by k141_108_39 or k141_132_26 or k141_139_129 or k141_153_9 or k141_73_19.
- GMP [extracellular space] <-> GMP [periplasm]. GMP transport via diffusion (extracellular to periplasm), encoded by k141_108_39 or k141_132_26 or k141_139_129 or k141_153_9 or k141_73_19.
- Guanosine [extracellular space] <-> Guanosine [periplasm]. Guanosine transport via diffusion (extracellular to periplasm), encoded by k141_108_39 or k141_132_26 or k141_139_129 or k141_153_9 or k141_73_19.
- Reduced glutathione [extracellular space] <-> Reduced glutathione [periplasm]. Glutathione transport via diffusion (extracellular to periplasm), encoded by k141_108_39 or k141_132_26 or k141_139_129 or k141_153_9 or k141_73_19.
- GTP [extracellular space] <-> GTP [periplasm]. GTP transport via diffusion (extracellular to periplasm), encoded by k141_108_39 or k141_132_26 or k141_139_129 or k141_153_9 or k141_73_19.
- Hydrogen peroxide [extracellular space] <-> Hydrogen peroxide [periplasm]. Hydrogen peroxide transport via diffusion (external), encoded by k141_108_39 or k141_132_26 or k141_139_129 or k141_153_9 or k141_73_19 (can also be spontaneous).
- H2O [extracellular space] <-> H2O [periplasm]. H2O transport via diffusion (extracellular to periplasm), encoded by k141_108_39 or k141_132_26 or k141_139_129 or k141_153_9 or k141_28_20 or k141_73_19 or k141_84_1 (can also be spontaneous).
- Hydrogen sulfide [extracellular space] <-> Hydrogen sulfide [periplasm]. H2s transport via diffusion (extracellular to periplasm), encoded by k141_108_39 or k141_132_26 or k141_139_129 or k141_153_9 or k141_73_19.
- Hydrogen [extracellular space] <-> Hydrogen [periplasm]. Hydrogen transport via diffusion (extracellular to periplasm), encoded by k141_108_39 or k141_132_26 or k141_139_129 or k141_153_9 or k141_73_19 or (k141_108_104 and k141_28_35).
- 3-hydroxycinnamic acid [extracellular space] <-> 3-hydroxycinnamic acid [periplasm]. 3-hydroxycinnamic acid transport via diffusion (extracellular to periplasm), encoded by k141_108_39 or k141_132_26 or k141_139_129 or k141_153_9 or k141_73_19.
- Mercury charged 2 [extracellular space] <-> Mercury charged 2 [periplasm]. Mercury (Hg+2) transport via diffusion (extracellular to periplasm), encoded by k141_108_39 or k141_132_26 or k141_139_129 or k141_153_9 or k141_73_19.
- L-Histidine [extracellular space] <-> L-Histidine [periplasm]. L-histidine transport via diffusion (extracellular to periplasm), encoded by k141_108_39 or k141_132_26 or k141_139_129 or k141_153_9 or k141_73_19.
- L-Homoserine [extracellular space] <-> L-Homoserine [periplasm]. L-homoserine transport via diffusion (extracellular to periplasm), encoded by k141_108_39 or k141_132_26 or k141_139_129 or k141_153_9 or k141_73_19.
- 3-(3-hydroxy-phenyl)propionate [extracellular space] <-> 3-(3-hydroxy-phenyl)propionate [periplasm]. 3-(3-hydroxyphenyl)propionate transport via diffusion (extracellular to periplasm), encoded by k141_108_39 or k141_132_26 or k141_139_129 or k141_153_9 or k141_73_19.
- Hexanoate (n-C6:0) [extracellular space] <-> Hexanoate (n-C6:0) [periplasm]. Hexanoate transport via diffusion (extracellular to periplasm), encoded by k141_108_39 or k141_132_26 or k141_139_129 or k141_153_9 or k141_73_19.
- Hypoxanthine [extracellular space] <-> Hypoxanthine [periplasm]. Hypoxanthine transport via diffusion (extracellular to periplasm), encoded by k141_108_39 or k141_132_26 or k141_139_129 or k141_153_9 or k141_73_19.
- H+ [extracellular space] <-> H+ [periplasm]. Proton transport via diffusion (extracellular to periplasm), encoded by k141_108_39 or k141_132_26 or k141_139_129 or k141_153_9 or k141_73_19.
- Isocitrate [extracellular space] <-> Isocitrate [periplasm]. Citrate transport via diffusion extracellular to periplasm, encoded by k141_108_39 or k141_132_26 or k141_139_129 or k141_153_9.
- L-Idonate [extracellular space] <-> L-Idonate [periplasm]. L-idonate transport via diffusion (extracellular to periplasm), encoded by k141_108_39 or k141_132_26 or k141_139_129 or k141_153_9 or k141_73_19.
- L-Isoleucine [extracellular space] <-> L-Isoleucine [periplasm]. L-isoleucine transport via diffusion (extracellular to periplasm), encoded by k141_108_39 or k141_132_26 or k141_139_129 or k141_153_9 or k141_73_19.
- IMP [extracellular space] <-> IMP [periplasm]. IMP transport via diffusion (extracellular to periplasm), encoded by k141_108_39 or k141_132_26 or k141_139_129 or k141_153_9 or k141_73_19.
- Indole [extracellular space] <-> Indole [periplasm]. Indole transport via diffusion (extracellular to periplasm), encoded by k141_108_39 or k141_132_26 or k141_139_129 or k141_153_9 or k141_73_19.
- Myo-Inositol [extracellular space] <-> Myo-Inositol [periplasm]. Inositol transport via diffusion (extracellular to periplasm), encoded by k141_108_39 or k141_132_26 or k141_139_129 or k141_153_9 or k141_73_19.
- Isethionic acid [extracellular space] <-> Isethionic acid [periplasm]. Isethionate transport via diffusion (extracellular to periplasm), encoded by k141_108_39 or k141_132_26 or k141_139_129 or k141_153_9 or k141_73_19.
- Potassium [extracellular space] <-> Potassium [periplasm]. Potassium transport via diffusion (extracellular to periplasm), encoded by k141_108_39 or k141_132_26 or k141_139_129 or k141_153_9 or k141_73_19.
- L-alanine-D-glutamate [extracellular space] <-> L-alanine-D-glutamate [periplasm]. L-alanyl-D-glutamate transport via diffusion (extracellular to periplasm), encoded by k141_108_39 or k141_132_26 or k141_139_129 or k141_153_9.
- L-alanine-L-glutamate [extracellular space] <-> L-alanine-L-glutamate [periplasm]. L-alanyl-L-glutamate transport via diffusion (extracellular to periplasm), encoded by k141_108_39 or k141_132_26 or k141_139_129 or k141_153_9.
- Lactose [extracellular space] <-> Lactose [periplasm]. Lactose transport via diffusion (extracellular to periplasm), encoded by k141_108_39 or k141_132_26 or k141_139_129 or k141_153_9 or k141_73_19.
- L-Leucine [extracellular space] <-> L-Leucine [periplasm]. L-leucine transport via diffusion (extracellular to periplasm), encoded by k141_108_39 or k141_132_26 or k141_139_129 or k141_153_9 or k141_73_19.
- Lipoate [extracellular space] <-> Lipoate [periplasm]. Lipoate transport via diffusion (extracellular to periplasm), encoded by k141_108_39 or k141_132_26 or k141_139_129 or k141_153_9.
- L-Lysine [extracellular space] <-> L-Lysine [periplasm]. L-lysine transport via diffusion (extracellular to periplasm), encoded by k141_108_39 or k141_132_26 or k141_139_129 or k141_153_9 or k141_73_19.
- L-Lyxose [extracellular space] <-> L-Lyxose [periplasm]. L-Lyxose transport via diffusion (extracellular to periplasm), encoded by k141_108_39 or k141_132_26 or k141_139_129 or k141_153_9 or k141_73_19.
- L-Lactate [extracellular space] <-> L-Lactate [periplasm]. L-lactate transport via diffusion (extracellular to periplasm), encoded by k141_108_39 or k141_132_26 or k141_139_129 or k141_153_9 or k141_73_19.
- D-Malate [extracellular space] <-> D-Malate [periplasm]. D-Malate transport via diffusion (extracellular to periplasm), encoded by k141_108_39 or k141_132_26 or k141_139_129 or k141_153_9 or k141_73_19.
- L-Malate [extracellular space] <-> L-Malate [periplasm]. Malate transport via diffusion (extracellular to periplasm), encoded by k141_108_39 or k141_132_26 or k141_139_129 or k141_153_9 or k141_73_19.
- D-Mannose 6-phosphate [extracellular space] <-> D-Mannose 6-phosphate [periplasm]. Mannose 6-phosphate transport via diffusion (extracellular to periplasm), encoded by k141_108_39 or k141_132_26 or k141_139_129 or k141_153_9 or k141_73_19.
- 2(alpha-D-Mannosyl)-D-glycerate [extracellular space] <-> 2(alpha-D-Mannosyl)-D-glycerate [periplasm]. 2-O-alpha-mannosyl-D-glycerate transport via diffusion (extracellular to periplasm), encoded by k141_108_39 or k141_132_26 or k141_139_129 or k141_153_9 or k141_73_19.
- D-Mannose [extracellular space] <-> D-Mannose [periplasm]. D-mannose transport via diffusion (extracellular to periplasm), encoded by k141_108_39 or k141_132_26 or k141_139_129 or k141_153_9 or k141_73_19.
- Melibiose [extracellular space] <-> Melibiose [periplasm]. Melibiose transport via diffusion (extracellular to periplasm), encoded by k141_108_39 or k141_132_26 or k141_139_129 or k141_153_9 or k141_73_19.
- Methanol [extracellular space] <-> Methanol [periplasm]. Methanol transport via diffusion (extracellular to periplasm), encoded by k141_108_39 or k141_132_26 or k141_139_129 or k141_153_9 (can also be spontaneous).
- D-Methionine [extracellular space] <-> D-Methionine [periplasm]. D-methionine transport via diffusion (extracellular to periplasm), encoded by k141_108_39 or k141_132_26 or k141_139_129 or k141_153_9 or k141_73_19.
- L-Methionine Sulfoxide [extracellular space] <-> L-Methionine Sulfoxide [periplasm]. L-methionine S-oxide diffusion (extracellular), encoded by k141_108_39 or k141_132_26 or k141_139_129 or k141_153_9 or k141_73_19.
- L-methionine-R-sulfoxide [extracellular space] <-> L-methionine-R-sulfoxide [periplasm]. L-methionine R-oxide diffusion (extracellular), encoded by k141_108_39 or k141_132_26 or k141_139_129 or k141_153_9 or k141_73_19.
- L-Methionine [extracellular space] <-> L-Methionine [periplasm]. L-methionine transport via diffusion (extracellular to periplasm), encoded by k141_108_39 or k141_132_26 or k141_139_129 or k141_153_9 or k141_73_19.
- Magnesium [extracellular space] <-> Magnesium [periplasm]. Magnesium (Mg+2) transport via diffusion (extracellular to periplasm), encoded by k141_108_39 or k141_132_26 or k141_139_129 or k141_153_9 or k141_73_19.
- S-Methyl-L-methionine [extracellular space] <-> S-Methyl-L-methionine [periplasm]. S-methyl-L-methionine transport via diffusion (extracellular to periplasm), encoded by k141_108_39 or k141_132_26 or k141_139_129 or k141_153_9 or k141_73_19.
- D-Mannitol [extracellular space] <-> D-Mannitol [periplasm]. Mannitol transport via diffusion (extracellular to periplasm), encoded by k141_108_39 or k141_132_26 or k141_139_129 or k141_153_9 or k141_73_19.
- Manganese [extracellular space] <-> Manganese [periplasm]. Manganese (Mn+2) transport via diffusion (extracellular to periplasm), encoded by k141_108_39 or k141_132_26 or k141_139_129 or k141_153_9 or k141_73_19.
- Molybdate [extracellular space] <-> Molybdate [periplasm]. Molybdate transport via diffusion (extracellular to periplasm), encoded by k141_108_39 or k141_132_26 or k141_139_129 or k141_153_9 or k141_73_19.
- Methanesulfonate [extracellular space] <-> Methanesulfonate [periplasm]. Methanesulfonate transport via diffusion (extracellular to periplasm), encoded by k141_108_39 or k141_132_26 or k141_139_129 or k141_153_9 or k141_73_19.
- Nitrous oxide [extracellular space] <-> Nitrous oxide [periplasm]. Nitrious oxide transport via diffusion (extracellular to periplasm), encoded by k141_108_39 or k141_132_26 or k141_139_129 or k141_153_9 or k141_73_19.
- Nicotinate [extracellular space] <-> Nicotinate [periplasm]. Nicotinic acid transport via diffusion (extracellular to periplasm), encoded by k141_108_39 or k141_132_26 or k141_139_129 or k141_153_9 or k141_73_19.
- Sodium [extracellular space] <-> Sodium [periplasm]. Sodium transport via diffusion (extracellular to periplasm), encoded by k141_108_39 or k141_132_26 or k141_139_129 or k141_153_9 or k141_73_19.
- Ammonium [extracellular space] <-> Ammonium [periplasm]. Ammonia transport via diffusion (extracellular to periplasm), encoded by k141_108_39 or k141_132_26 or k141_139_129 or k141_153_9 or k141_73_19 (can also be spontaneous).
- Nickel [extracellular space] <-> Nickel [periplasm]. Nickel transport via diffusion (extracellular to periplasm), encoded by k141_108_39 or k141_132_26 or k141_139_129 or k141_153_9 or k141_73_19.
- NMN [extracellular space] <-> NMN [periplasm]. NMN transport via diffusion (extracellular to periplasm), encoded by k141_108_39 or k141_132_26 or k141_139_129 or k141_153_9 or k141_73_19.
- Nitrite [extracellular space] <-> Nitrite [periplasm]. Nitrite transport via diffusion (extracellular to periplasm), encoded by k141_108_39 or k141_132_26 or k141_139_129 or k141_153_9 or k141_73_19.
- Nitrate [extracellular space] <-> Nitrate [periplasm]. Nitrate transport via diffusion (extracellular to periplasm), encoded by k141_108_39 or k141_132_26 or k141_139_129 or k141_153_9 or k141_73_19.
- Nitric oxide [extracellular space] <-> Nitric oxide [periplasm]. Nitric oxide transport via diffusion (extracellular to periplasm), encoded by k141_108_39 or k141_132_26 or k141_139_129 or k141_153_9 or k141_73_19.
- Superoxide anion [extracellular space] <-> Superoxide anion [periplasm]. Superoxide anion transport via diffusion (extracellular to periplasm), encoded by k141_108_39 or k141_132_26 or k141_139_129 or k141_153_9 or k141_73_19.
- O2 [extracellular space] <-> O2 [periplasm]. Oxygen transport via diffusion (extracellular to periplasm), encoded by k141_108_39 or k141_132_26 or k141_139_129 or k141_153_9 or k141_73_19 (can also be spontaneous).
- Oxaloacetate [extracellular space] <-> Oxaloacetate [periplasm]. Oxaloacetate transport via diffusion extracellular to periplasm (EC 5.3.2.2), encoded by k141_108_39 or k141_132_26 or k141_139_129 or k141_153_9.
- Octanoate (n-C8:0) [extracellular space] <-> Octanoate (n-C8:0) [periplasm]. Octanoate transport via diffusion (extracellular to periplasm), encoded by k141_108_39 or k141_132_26 or k141_139_129 or k141_153_9 or k141_73_19.
- Ornithine [extracellular space] <-> Ornithine [periplasm]. Ornithine transport via diffusion (extracellular to periplasm), encoded by k141_108_39 or k141_132_26 or k141_139_129 or k141_153_9 or k141_73_19.
- Orotate [extracellular space] <-> Orotate [periplasm]. Orotate transport via diffusion (extracellular to periplasm), encoded by k141_108_39 or k141_132_26 or k141_139_129 or k141_153_9 or k141_73_19.
- Phenylacetaldehyde [extracellular space] <-> Phenylacetaldehyde [periplasm]. Phenethylacetaldehyde transport via diffusion (extracellular to periplasm), encoded by k141_108_39 or k141_132_26 or k141_139_129 or k141_153_9 or k141_73_19.
- Phenethylamine [extracellular space] <-> Phenethylamine [periplasm]. Phenethylamine transport via diffusion (extracellular to periplasm), encoded by k141_108_39 or k141_132_26 or k141_139_129 or k141_153_9 or k141_73_19.
- Phosphoenolpyruvate [extracellular space] <-> Phosphoenolpyruvate [periplasm]. Phosphoenolpyruvate transport via diffusion extracellular to periplasm, encoded by k141_108_39 or k141_132_26 or k141_139_129 or k141_153_9.
- L-Phenylalanine [extracellular space] <-> L-Phenylalanine [periplasm]. L-phenylalanine transport via diffusion (extracellular to periplasm), encoded by k141_108_39 or k141_132_26 or k141_139_129 or k141_153_9 or k141_73_19.
- Phosphate [extracellular space] <-> Phosphate [periplasm]. Phosphate transport via diffusion (extracellular to periplasm), encoded by k141_108_39 or k141_132_26 or k141_139_129 or k141_153_9 or k141_73_19.
- (R)-Pantothenate [extracellular space] <-> (R)-Pantothenate [periplasm]. Pantothenate transport via diffusion (extracellular to periplasm), encoded by k141_108_39 or k141_132_26 or k141_139_129 or k141_153_9 or k141_73_19.
- Propanal [extracellular space] <-> Propanal [periplasm]. Propanal transport via diffusion (extracellular to periplasm), encoded by k141_108_39 or k141_132_26 or k141_139_129 or k141_153_9 or k141_73_19.
- Propionate (n-C3:0) [extracellular space] <-> Propionate (n-C3:0) [periplasm]. Propionate transport via diffusion, encoded by k141_108_39 or k141_132_26 or k141_139_129 or k141_153_9 or k141_73_19.
- Phenylpropanoate [extracellular space] <-> Phenylpropanoate [periplasm]. 3-phenylpropionate transport via diffusion (extracellular to periplasm), encoded by k141_108_39 or k141_132_26 or k141_139_129 or k141_153_9 or k141_73_19.
- Phosphonate [extracellular space] <-> Phosphonate [periplasm]. Phosphonate transport via diffusion (extracellular to periplasm), encoded by k141_108_39 or k141_132_26 or k141_139_129 or k141_153_9 or k141_73_19.
- L-Prolinylglycine [extracellular space] <-> L-Prolinylglycine [periplasm]. L-Prolinylglycine transport via diffusion (extracellular to periplasm), encoded by k141_108_39 or k141_132_26 or k141_139_129 or k141_153_9 or k141_73_19.
- L-Proline [extracellular space] <-> L-Proline [periplasm]. L-proline transport via diffusion (extracellular to periplasm), encoded by k141_108_39 or k141_132_26 or k141_139_129 or k141_153_9 or k141_73_19.
- Psicoselysine [extracellular space] <-> Psicoselysine [periplasm]. Psicoselysine transporter via diffusion (extracellular), encoded by k141_108_39 or k141_132_26 or k141_139_129 or k141_153_9 or k141_73_19.
- O-Phospho-L-serine [extracellular space] <-> O-Phospho-L-serine [periplasm]. Phospho-L-serine transport via diffusion (extracellular to periplasm), encoded by k141_108_39 or k141_132_26 or k141_139_129 or k141_153_9 or k141_73_19.
- Pseudouridine [extracellular space] <-> Pseudouridine [periplasm]. Pseudouridine transport via diffusion (extracellular to periplasm), encoded by k141_108_39 or k141_132_26 or k141_139_129 or k141_153_9.
- Putrescine [extracellular space] <-> Putrescine [periplasm]. Putrescine transport via diffusion (extracellular to periplasm), encoded by k141_108_39 or k141_132_26 or k141_139_129 or k141_153_9 or k141_73_19.
- Pyridoxamine [extracellular space] <-> Pyridoxamine [periplasm]. Pyridoxamine transport via diffusion (extracellular), encoded by k141_108_39 or k141_132_26 or k141_139_129 or k141_153_9.
- Pyridoxine [extracellular space] <-> Pyridoxine [periplasm]. Pyridoxine transport via diffusion (extracellular), encoded by k141_108_39 or k141_132_26 or k141_139_129 or k141_153_9.
- Pyridoxal [extracellular space] <-> Pyridoxal [periplasm]. Pyridoxal transport via diffusion (extracellular), encoded by k141_108_39 or k141_132_26 or k141_139_129 or k141_153_9.
- Pyruvate [extracellular space] <-> Pyruvate [periplasm]. Pyruvate transport via diffusion (extracellular to periplasm), encoded by k141_108_39 or k141_132_26 or k141_139_129 or k141_153_9 or k141_73_19.
- Quinate [extracellular space] <-> Quinate [periplasm]. Quinate transport via diffusion (extracellular to periplasm), encoded by k141_108_39 or k141_132_26 or k141_139_129 or k141_153_9.
- Alpha-D-Ribose 5-phosphate [extracellular space] <-> Alpha-D-Ribose 5-phosphate [periplasm]. Ribose 5-phosphate transport via diffusion (extracellular to periplasm), encoded by k141_108_39 or k141_132_26 or k141_139_129 or k141_153_9 or k141_73_19.
- Raffinose [extracellular space] <-> Raffinose [periplasm]. Raffinose transport transport via diffusion extracellular to periplasm, encoded by k141_108_39 or k141_132_26 or k141_139_129 or k141_153_9.
- D-Ribose [extracellular space] <-> D-Ribose [periplasm]. Ribose transport via diffusion (extracellular to periplasm), encoded by k141_108_39 or k141_132_26 or k141_139_129 or k141_153_9 or k141_73_19.
- L-Rhamnose [extracellular space] <-> L-Rhamnose [periplasm]. L-rhamnose transport via diffusion (extracellular to periplasm), encoded by k141_108_39 or k141_132_26 or k141_139_129 or k141_153_9 or k141_73_19.
- D-Sorbitol [extracellular space] <-> D-Sorbitol [periplasm]. D-sorbitol transport via diffusion (extracellular to periplasm), encoded by k141_108_39 or k141_132_26 or k141_139_129 or k141_153_9 or k141_73_19.
- Selenate [extracellular space] <-> Selenate [periplasm]. Selenate transport via diffusion (extracellular to periplasm), encoded by k141_108_39 or k141_132_26 or k141_139_129 or k141_153_9.
- L-Serine [extracellular space] <-> L-Serine [periplasm]. L-serine transport via diffusion (extracellular to periplasm), encoded by k141_108_39 or k141_132_26 or k141_139_129 or k141_153_9 or k141_73_19.
- Shikimate [extracellular space] <-> Shikimate [periplasm]. Shikimate transport via diffusion (extracellular to periplasm), encoded by k141_108_39 or k141_132_26 or k141_139_129 or k141_153_9 or k141_73_19.
- Selenite [extracellular space] <-> Selenite [periplasm]. Selenite transport via diffusion (extracellular to periplasm), encoded by k141_108_39 or k141_132_26 or k141_139_129 or k141_153_9.
- Sulfite [extracellular space] <-> Sulfite [periplasm]. Sulfite transport via diffusion (extracellular to periplasm), encoded by k141_108_39 or k141_132_26 or k141_139_129 or k141_153_9 or k141_73_19.
- Sulfate [extracellular space] <-> Sulfate [periplasm]. Sulfate transport via diffusion (extracellular to periplasm), encoded by k141_108_39 or k141_132_26 or k141_139_129 or k141_153_9 or k141_73_19.
- Spermidine [extracellular space] <-> Spermidine [periplasm]. Spermidine transport via diffusion (extracellular to periplasm), encoded by k141_108_39 or k141_132_26 or k141_139_129 or k141_153_9 or k141_73_19.
- Succinate [extracellular space] <-> Succinate [periplasm]. Succinate transport via diffusion (extracellular to periplasm), encoded by k141_108_39 or k141_132_26 or k141_139_129 or k141_153_9 or k141_73_19.
- Sucrose [extracellular space] <-> Sucrose [periplasm]. Sucrose transport transport via diffusion (extracellular to periplasm), encoded by k141_108_39 or k141_132_26 or k141_139_129 or k141_153_9.
- Sucrose [periplasm] -> Sucrose [cytosol]. Sucrose transport via permease, encoded by k141_158_22.
- Sulfoacetate [extracellular space] <-> Sulfoacetate [periplasm]. Sulfoaceate transport via diffusion (extracellular to periplasm), encoded by k141_108_39 or k141_132_26 or k141_139_129 or k141_153_9 or k141_73_19.
- D-Tagatose [extracellular space] <-> D-Tagatose [periplasm]. D Tagatose transport via diffusion extracellular to periplasm, encoded by k141_108_39 or k141_132_26 or k141_139_129 or k141_153_9.
- D-tartrate [extracellular space] <-> D-tartrate [periplasm]. D-tartrate transport via diffusion (extracellular to periplasm), encoded by k141_108_39 or k141_132_26 or k141_139_129 or k141_153_9.
- L-tartrate [extracellular space] <-> L-tartrate [periplasm]. Tartrate transport via diffusion (extracellular to periplasm), encoded by k141_108_39 or k141_132_26 or k141_139_129 or k141_153_9 or k141_73_19.
- Taurine [extracellular space] <-> Taurine [periplasm]. Taurine transport via diffusion (extracellular to periplasm), encoded by k141_108_39 or k141_132_26 or k141_139_129 or k141_153_9 or k141_73_19.
- Thiocyanate [extracellular space] <-> Thiocyanate [periplasm]. Thiocyanate transport via diffusion (extracellular to periplasm), encoded by k141_108_39 or k141_132_26 or k141_139_129 or k141_153_9 or k141_73_19.
- Tetrathionate [extracellular space] <-> Tetrathionate [periplasm]. Tetrathionate transport via diffusion extracellular to periplasm, encoded by k141_108_39 or k141_132_26 or k141_139_129 or k141_153_9.
- Thymidine [extracellular space] <-> Thymidine [periplasm]. Thymidine transport via diffusion (extracellular to periplasm), encoded by k141_108_39 or k141_132_26 or k141_139_129 or k141_153_9 or k141_73_19.
- Thiamin [extracellular space] <-> Thiamin [periplasm]. Thiamine transport via diffusion (extracellular to periplasm), encoded by k141_108_39 or k141_132_26 or k141_139_129 or k141_153_9 or k141_73_19.
- L-Threonine O-3-phosphate [extracellular space] <-> L-Threonine O-3-phosphate [periplasm]. Phospho-L-threonine transport via diffusion (extracellular to periplasm), encoded by k141_108_39 or k141_132_26 or k141_139_129 or k141_153_9 or k141_73_19.
- L-Threonine [extracellular space] <-> L-Threonine [periplasm]. L-threonine transport via diffusion (extracellular to periplasm), encoded by k141_108_39 or k141_132_26 or k141_139_129 or k141_153_9 or k141_73_19.
- Thymine [extracellular space] <-> Thymine [periplasm]. Thymine transport via diffusion (extracellular to periplasm), encoded by k141_108_39 or k141_132_26 or k141_139_129 or k141_153_9 or k141_73_19.
- Trimethylamine N-oxide [extracellular space] <-> Trimethylamine N-oxide [periplasm]. Trimethylamine N-oxide transport via diffusion (extracellular to periplasm), encoded by k141_108_39 or k141_132_26 or k141_139_129 or k141_153_9 or k141_73_19.
- Trimethylamine [extracellular space] <-> Trimethylamine [periplasm]. Trimethylamine transport via diffusion (extracellular to periplasm), encoded by k141_108_39 or k141_132_26 or k141_139_129 or k141_153_9 or k141_73_19.
- Trehalose [extracellular space] <-> Trehalose [periplasm]. Trehalose transport via diffusion (extracellular to periplasm), encoded by k141_108_39 or k141_132_26 or k141_139_129 or k141_153_9 or k141_73_19.
- L-Tryptophan [extracellular space] <-> L-Tryptophan [periplasm]. L-tryptophan transport via diffusion (extracellular to periplasm), encoded by k141_108_39 or k141_132_26 or k141_139_129 or k141_153_9 or k141_73_19.
- Thiosulfate [extracellular space] <-> Thiosulfate [periplasm]. Thiosulfate transport via diffusion (extracellular to periplasm), encoded by k141_108_39 or k141_132_26 or k141_139_129 or k141_153_9 or k141_73_19.
- Tetracycline [extracellular space] <-> Tetracycline [periplasm]. Tetracycline transport via diffusion (extracellular to periplasm), encoded by k141_108_39 or k141_132_26 or k141_139_129 or k141_153_9.
- Tyramine [extracellular space] <-> Tyramine [periplasm]. Tyramine transport via diffusion (extracellular to periplasm), encoded by k141_108_39 or k141_132_26 or k141_139_129 or k141_153_9 or k141_73_19.
- Phosphotyrosine [extracellular space] <-> Phosphotyrosine [periplasm]. Phopho-L-tyrosine transport via diffusion (extracellular to periplasm), encoded by k141_108_39 or k141_132_26 or k141_139_129 or k141_153_9 or k141_73_19.
- L-Tyrosine [extracellular space] <-> L-Tyrosine [periplasm]. L-tyrosine transport via diffusion (extracellular to periplasm), encoded by k141_108_39 or k141_132_26 or k141_139_129 or k141_153_9 or k141_73_19.
- UDP-N-acetyl-D-glucosamine [extracellular space] <-> UDP-N-acetyl-D-glucosamine [periplasm]. UDP-N-acetyl-D-glucosamine transport via diffusion (extracellular to periplasm), encoded by k141_108_39 or k141_132_26 or k141_139_129 or k141_153_9 or k141_73_19.
- UDP-N-acetyl-D-galactosamine [extracellular space] <-> UDP-N-acetyl-D-galactosamine [periplasm]. UDP-N-acetyl-D-galactosamine transport via diffusion (extracellular to periplasm), encoded by k141_108_39 or k141_132_26 or k141_139_129 or k141_153_9 or k141_73_19.
- UDPgalactose [extracellular space] <-> UDPgalactose [periplasm]. UDPgalactose transport via diffusion (extracellular to periplasm), encoded by k141_108_39 or k141_132_26 or k141_139_129 or k141_153_9 or k141_73_19.
- UDP-D-glucuronate [extracellular space] <-> UDP-D-glucuronate [periplasm]. UDP-D-glucuronate transport via diffusion (extracellular to periplasm), encoded by k141_108_39 or k141_132_26 or k141_139_129 or k141_153_9 or k141_73_19.
- UDPglucose [extracellular space] <-> UDPglucose [periplasm]. UDPglucose transport via diffusion (extracellular to periplasm), encoded by k141_108_39 or k141_132_26 or k141_139_129 or k141_153_9 or k141_73_19.
- UMP [extracellular space] <-> UMP [periplasm]. UMP transport via diffusion (extracellular to periplasm), encoded by k141_108_39 or k141_132_26 or k141_139_129 or k141_153_9 or k141_73_19.
- Urate [extracellular space] <-> Urate [periplasm]. Uric acid transport, encoded by k141_108_39 or k141_132_26 or k141_139_129 or k141_153_9.
- Uracil [extracellular space] <-> Uracil [periplasm]. Uracil transport via diffusion (extracellular to periplasm), encoded by k141_108_39 or k141_132_26 or k141_139_129 or k141_153_9 or k141_73_19.
- Urea [extracellular space] <-> Urea [periplasm]. Urea transport via diffusion (extracellular to periplasm), encoded by k141_108_39 or k141_132_26 or k141_139_129 or k141_153_9 or k141_73_19.
- L-Valine [extracellular space] <-> L-Valine [periplasm]. L-valine transport via diffusion (extracellular to periplasm), encoded by k141_108_39 or k141_132_26 or k141_139_129 or k141_153_9 or k141_73_19.
- Xanthine [extracellular space] <-> Xanthine [periplasm]. Xanthine transport via diffusion (extracellular to periplasm), encoded by k141_108_39 or k141_132_26 or k141_139_129 or k141_153_9 or k141_73_19.
- Xanthosine 5'-phosphate [extracellular space] <-> Xanthosine 5'-phosphate [periplasm]. XMP transport via diffusion (extracellular to periplasm), encoded by k141_108_39 or k141_132_26 or k141_139_129 or k141_153_9 or k141_73_19.
- Xanthosine [extracellular space] <-> Xanthosine [periplasm]. Xanthosine transport via diffusion (extracellular to periplasm), encoded by k141_108_39 or k141_132_26 or k141_139_129 or k141_153_9 or k141_73_19.
- L-Xylulose [extracellular space] <-> L-Xylulose [periplasm]. L-xylulose transport via diffusion (extracellular to periplasm), encoded by k141_108_39 or k141_132_26 or k141_139_129 or k141_153_9 or k141_73_19.
- D-Xylose [extracellular space] <-> D-Xylose [periplasm]. D-xylose transport via diffusion (extracellular to periplasm), encoded by k141_108_39 or k141_132_26 or k141_139_129 or k141_153_9 or k141_73_19.
- Zinc [extracellular space] <-> Zinc [periplasm]. Zinc (Zn+2) transport via diffusion (extracellular to periplasm), encoded by k141_108_39 or k141_132_26 or k141_139_129 or k141_153_9 or k141_73_19.

Subsystem: Transport, Outer Membrane Porin